sucrose degradation IV (sucrose phosphorylase) in an organism or community that the file does not name
Subsystem of output_orthofinder_from_IAI1 (PaulineGHG/aucomana), a genome-scale metabolic model of an organism or community that the file does not name. It holds 3 reactions and 5 genes.

- β-D-fructofuranose + ATP -> H+ + β-D-fructofuranose 6-phosphate + ADP in the cytosol. manno(fructo)kinase, encoded by (LF82_1256) or (LF82_517 and LF82_523).
- D-glucopyranose 6-phosphate <-> β-D-fructofuranose 6-phosphate in the cytosol. glucosephosphate isomerase, encoded by LF82_1629.
- α-D-glucopyranose 1-phosphate <-> D-glucopyranose 6-phosphate in the cytosol. phosphoglucomutase, encoded by LF82_1632.

Genes: LF82_1256, LF82_517, LF82_523, LF82_1629, LF82_1632